Transport, extracellular in an organism or community that the file does not name
Subsystem of iAF692_trimmed (PhysiCelldFBA/PhysiCelldFBA), a genome-scale metabolic model of an organism or community that the file does not name. It holds 13 reactions and 10 genes.
The model file names no subsystems; reactions are grouped by the subsystem or pathway that their identifiers have in BiGG, VMH, KEGG or MetaCyc, so a group may be only a fragment of its pathway.

reaction | equation | compartment | EC | gene rule | PMID
ACt2r: Acetate reversible transport via proton symport | Acetate [extracellular space] + H+ [extracellular space] ⇌ Acetate [cytosol] + H+ [cytosol] | several | - | - | -
ALAt4: Alanine-Sodium symporter | L-Alanine [extracellular space] + Sodium [extracellular space] ⇌ L-Alanine [cytosol] + Sodium [cytosol] | several | - | Mbar_A2656 | -
CYSt2r: L cysteine reversible transport via proton symport | L-Cysteine [extracellular space] + H+ [extracellular space] ⇌ L-Cysteine [cytosol] + H+ [cytosol] | several | - | - | -
CO2t: CO2 transporter via diffusion | CO2 [extracellular space] ⇌ CO2 [cytosol] | several | - | - | -
GCALDt: Glycoaldehydye reversible transport | Glycolaldehyde [extracellular space] ⇌ Glycolaldehyde [cytosol] | several | - | - | -
HKt: H+/K+ gastric/non-gastric P-ATPase and ABC ATPase | ATP [cytosol] + H2O [cytosol] + Potassium [extracellular space] → ADP [cytosol] + H+ [extracellular space] + Potassium [cytosol] + Phosphate [cytosol] | several | 3.6.3.10, 3.6.3.12 | Mbar_A0708 | -
GLYt4: Glycine transport via sodium symport | Glycine [extracellular space] + Sodium [extracellular space] ⇌ Glycine [cytosol] + Sodium [cytosol] | several | - | Mbar_A2656 | -
NACt: Nicotinic acid transport | Nicotinate [extracellular space] → Nicotinate [cytosol] | several | - | - | -
NAt3_1: Sodium proton antiporter  HNA is 11 | H+ [extracellular space] + Sodium [cytosol] ⇌ H+ [cytosol] + Sodium [extracellular space] | several | - | Mbar_A3265 or Mbar_A3078 or Mbar_A3070 or Mbar_A0499 | -
NH4t: Ammonia reversible transport | Ammonium [extracellular space] ⇌ Ammonium [cytosol] | several | - | Mbar_A0158 or Mbar_A0157 or Mbar_A3175 | -
H2Ot: H2O transport via diffusion | H2O [extracellular space] ⇌ H2O [cytosol] | several | - | - | -
PNTOt2: Pantothenate reversible transport via proton symport | H+ [extracellular space] + (R)-Pantothenate [extracellular space] ⇌ H+ [cytosol] + (R)-Pantothenate [cytosol] | several | - | - | -
UREAt: Urea transport via facilitate diffusion | Urea [extracellular space] ⇌ Urea [cytosol] | several | - | Mbar_A2042 | -